De Novo Triacylglycerol Biosynthesis TG(20:0/22:5(4Z,7Z,10Z,13Z,16Z)/24:0) (SMP0019319, PW020194)

Organism: Homo sapiens
Category: Metabolic

Summary:
A triglyceride (TG, triacylglycerol, TAG, or triacylglyceride) is an ester derived from glycerol and three fatty acids. Triglycerides are the main constituents of body fat in humans and other animals, as well as vegetable fat. They are also present in the blood to enable the bidirectional transference of adipose fat and blood glucose from the liver, and are a major component of human skin oils. (Wikipedia) De novo biosynthesis of triglycerides is also known as the phosphatidic acid pathway, and it is mainly associated with the liver and adipose tissue. All membrane-localized enzymes are coloured dark green in the image. First, dihydroxyacetone phosphate (or glycerone phosphate) from glycolysis is used by the cytosolic enzyme glycerol-3-phosphate dehydrogenase [NAD(+)] to synthesize sn-glycerol 3-phosphate. Second, the mitochondrial outer membrane enzyme glycerol-3-phosphate acyltransferase esterifies an acyl-group to the sn-1 position of sn-glycerol 3-phosphate to form 1-acyl-sn-glycerol 3-phosphate (lysophosphatidic acid or LPA). The next three steps are localized to the endoplasmic reticulum membrane. The enzyme 1-acyl-sn-glycerol-3-phosphate acyltransferase converts LPA into phosphatidic acid (1,2-diacyl-sn-glycerol 3-phosphate) by esterifying an acyl-group to the sn-2 position of the glycerol backbone. Next, magnesium-dependent phosphatidate phosphatase catalyzes the conversion of phosphatidic acid into diacylglycerol. Last, the enzyme diacylglycerol O-acyltransferase synthesizes triacylglycerol from diacylglycerol and a fatty acyl-CoA.

Reactions:
1. NADH + Dihydroxyacetone phosphate + Hydrogen Ion => NAD + Glycerol 3-phosphate; catalyst: Glycerol-3-phosphate dehydrogenase [NAD(+)], cytoplasmic (GPD1)
2. Eicosanoyl-CoA + Glycerol 3-phosphate => Coenzyme A + LPA(20:0/0:0); catalyst: Glycerol-3-phosphate acyltransferase 1, mitochondrial (GPAM)
3. LPA(20:0/0:0) + Osbondoyl-CoA => Coenzyme A + PA(20:0/22:5(4Z,7Z,10Z,13Z,16Z)); catalyst: 1-acyl-sn-glycerol-3-phosphate acyltransferase alpha (AGPAT1)
4. Water + PA(20:0/22:5(4Z,7Z,10Z,13Z,16Z)) => DG(20:0/22:5(4Z,7Z,10Z,13Z,16Z)/0:0) + Phosphate; catalyst: Phosphatidate phosphatase LPIN1 (LPIN1)
5. DG(20:0/22:5(4Z,7Z,10Z,13Z,16Z)/0:0) + Tetracosanoyl-CoA => Coenzyme A + TG(20:0/22:5(4Z,7Z,10Z,13Z,16Z)/24:0); catalyst: Diacylglycerol O-acyltransferase 1 (DGAT1)

Linked pathways:
Glycolysis via Dihydroxyacetone phosphate

Proteins:
Glycerol-3-phosphate acyltransferase 1, mitochondrial (GPAM, Q9HCL2); Glycerol-3-phosphate dehydrogenase [NAD(+)], cytoplasmic (GPD1, P21695); 1-acyl-sn-glycerol-3-phosphate acyltransferase alpha (AGPAT1, Q99943); Diacylglycerol O-acyltransferase 1 (DGAT1, O75907); Phosphatidate phosphatase LPIN1 (LPIN1, Q14693)

Metabolites:
Coenzyme A; DG(20:0/22:5(4Z,7Z,10Z,13Z,16Z)/0:0); Dihydroxyacetone phosphate; Eicosanoyl-CoA; Glycerol 3-phosphate; Hydrogen Ion; LPA(20:0/0:0); NAD; NADH; Osbondoyl-CoA; PA(20:0/22:5(4Z,7Z,10Z,13Z,16Z)); Phosphate; TG(20:0/22:5(4Z,7Z,10Z,13Z,16Z)/24:0); Tetracosanoyl-CoA; Water

References:
PMID 18238778, PMID 21873652, PMID 16214399, PMID 8944226, PMID 24549054, PMID 7772607, PMID 14702039, PMID 17974005